AGORA2 Staphylococcus aureus subsp aureus CIG1242: Pyrimidine catabolism
Organism: Staphylococcus aureus subsp aureus CIG1242
10 reactions and 4 genes.

1. DCMP Deaminase, EC 3.5.4.12
   dCMP + Water + proton ⇌ dUMP + Ammonium  (cytosol)
   Genes: DH55_RS12585

2. 5-Nucleotidase (dUMP), EC 3.1.3.5, 3.1.3.89
   dUMP + Water → Deoxyuridine + hydrogenphosphate  (cytosol)
   Genes: DH55_RS09505

3. 5-Nucleotidase (UMP), EC 3.1.3.5
   Water + UMP → hydrogenphosphate + Uridine  (cytosol)
   Genes: DH55_RS09505

4. Pyrimidine-Nucleoside Phosphorylase (Uracil), EC 2.4.2.2, 2.4.2.3
   hydrogenphosphate + Uridine ⇌ alpha-D-Ribose 1-phosphate + uracil  (cytosol)
   Genes: DH55_RS15395

5. pyrimidine nucleoside phosphorylase cytosine, EC 2.4.2.2
   cytosine + alpha-D-Ribose 1-phosphate ⇌ Cytidine + hydrogenphosphate  (cytosol)
   Genes: DH55_RS15395

6. Cytidine Deaminase, EC 3.5.4.5
   Cytidine + Water + proton → Ammonium + Uridine  (cytosol)
   Genes: DH55_RS12485

7. 5-Nucleotidase (dCMP), EC 3.1.3.5, 3.1.3.89
   dCMP + Water → Deoxycytidine + hydrogenphosphate  (cytosol)
   Genes: DH55_RS09505

8. Deoxycytidine Deaminase, EC 3.5.4.5
   Deoxycytidine + Water + proton → Deoxyuridine + Ammonium  (cytosol)
   Genes: DH55_RS12485

9. 5-Nucleotidase (CMP), EC 3.1.3.5, 3.1.3.91
   CMP + Water → Cytidine + hydrogenphosphate  (cytosol)
   Genes: DH55_RS09505

10. 5-Nucleotidase (dTMP), EC 3.1.3.35, 3.1.3.5, 3.1.3.89
   dTMP + Water → hydrogenphosphate + Thymidine  (cytosol)
   Genes: DH55_RS09505

Genes: DH55_RS12485, DH55_RS12585, DH55_RS09505, DH55_RS15395